C5-Branched dibasic acid metabolism in Propionibacterium acnes TypeIA2 P.acn33
Subsystem of Path2Models BMID000000141936, a genome-scale metabolic model of Propionibacterium acnes TypeIA2 P.acn33. It holds 5 reactions and 8 genes.
The model assigns no subsystems; reactions are grouped by the KEGG pathway of their KEGG reaction, so a group may be only a fragment of its pathway. Arrows are two-way because the pipeline did not curate directions.

1. R03898 (MNXR15483_i), EC 4.2.1.35
   H2O + citraconate(2-) <=> D-erythro-3-methylmalate(2-)  (intracellular)
   Genes: TIA2EST2_06700 or TIA2EST2_06705 or TIA2EST2_06710

2. (2R,3S)-3-methylmalate:NAD+ oxidoreductase (MNXR14719_i), EC 1.1.1.85, 1.1.1.n5
   NADH(2-) + CO(2) + 2-oxobutanoate <=> D-erythro-3-methylmalate(2-) + NAD(+)  (intracellular)
   Genes: TIA2EST2_06745

3. (R)-2-Methylmalate hydro-lyase (MNXR7636_i), EC 4.2.1.35
   H2O + citraconate(2-) <=> D-citramalate(2-)  (intracellular)
   Genes: TIA2EST2_06700 or TIA2EST2_06705 or TIA2EST2_06710

4. pyruvate:pyruvate acetaldehydetransferase (decarboxylating) (MNXR392_i), EC 2.2.1.6, 4.1.3.18
   H(+) + 2 pyruvate <=> CO(2) + 2-acetyllactate  (intracellular)
   Genes: TIA2EST2_06760 or MetaCyc_GJX4_1454_MONOMER

5. Itaconate:CoA ligase (ADP-forming) (MNXR3139_i), EC 6.2.1.5
   CoA + itaconate(2-) + ATP <=> itaconyl-CoA(5-) + ADP + phosphate  (intracellular)
   Genes: TIA2EST2_08540 or TIA2EST2_08545

Genes: TIA2EST2_06700, TIA2EST2_06705, TIA2EST2_06710, TIA2EST2_06745, TIA2EST2_06760, MetaCyc_GJX4_1454_MONOMER, TIA2EST2_08540, TIA2EST2_08545